One subsystem of AGORA2 Klebsiella pneumoniae UHKPC 52, a genome-scale metabolic model of Klebsiella pneumoniae UHKPC 52, version 2.01: 14 reactions and 30 genes.
Reactions are grouped by the subsystem they have in other AGORA2 strains.

1. Alanine glyoxylate aminotransferase (irreversible), EC 2.6.1.44
   L-alanine + glyoxylate -> Glycine + Pyruvate  (cytoplasm)
   Genes: Y974_RS22370 and Y974_RS22370

2. Alanine Racemase, EC 5.1.1.1
   L-alanine <-> D-alanine  (cytoplasm)
   Genes: WP_002910887.1 or Y974_RS19735 or Y974_RS08945 or WP_002884943.1 or WP_002915992.1

3. D-alanine--D-alanine ligase (EC 6.3.2.4)
   2 D-alanine + ATP -> ADP + D-Alanyl-D-alanine + H+ + phosphate  (cytoplasm)

4. D-Amino acid dehydrogenase, EC 1.4.99.1
   D-alanine + FAD + H2O -> FADH2 + Ammonium + Pyruvate  (cytoplasm)
   Genes: WP_002910888.1 or Y974_RS19730 or Y974_RS20390

5. N-Acetyl-L-Aspartate Amidohydrolase, EC 3.5.1.15
   N-acetyl-L-aspartate(2-) + H2O -> Acetate + L-aspartate  (cytoplasm)
   Genes: WP_002898927.1 or Y974_RS25115

6. Argininosuccinate Synthase, EC 6.3.4.5
   L-aspartate + ATP + L-citrulline -> AMP + N(omega)-(L-Arginino)succinate + H+ + Diphosphate  (cytoplasm)
   Genes: Y974_RS13250 or WP_004144895.1

7. Argininosuccinate Lyase, EC 4.3.2.1
   N(omega)-(L-Arginino)succinate <-> L-arginine + Fumarate  (cytoplasm)
   Genes: WP_004146283.1 or Y974_RS09895

8. Asparagine Synthase (Glutamine-Hydrolysing), EC 6.3.5.4
   L-aspartate + ATP + L-glutamine + H2O -> AMP + L-asparagine + L-glutamate + H+ + Diphosphate  (cytoplasm)
   Genes: Y974_RS02970

9. L Aspartate ammonia ligase ADP forming
   L-aspartate + ATP + Ammonium <-> ADP + L-asparagine + H+ + phosphate  (cytoplasm)
   Genes: Y974_RS14070

10. L-Asparagine:hydroxylamine gamma-aspartyltransferase
   L-asparagine + H+ + Hydroxylamine <-> L-Aspartylhydroxamate + Ammonium  (cytoplasm)
   Genes: WP_004198770.1 or WP_002894943.1

11. L-Asparagine Amidohydrolase / Cyanoamino Acid Metabolism / Nitrogen Metabolism Ec:3.5.1.1 Ec:3.5.1.38
   L-asparagine + H2O -> L-aspartate + Ammonium  (cytoplasm)
   Genes: Y974_RS25335 or WP_004150784.1 or WP_004151709.1

12. asparagine synthetase, EC 6.3.1.1
   L-aspartate + ATP + Ammonium -> AMP + L-asparagine + H+ + Diphosphate  (cytoplasm)
   Genes: Y974_RS10400

13. L-aspartase, EC 4.3.1.1
   L-aspartate -> Fumarate + Ammonium  (cytoplasm)
   Genes: WP_002885424.1 or Y974_RS08505

14. Aspartate Transaminase, EC 2.6.1.1
   2-Oxoglutarate + L-aspartate <-> L-glutamate + Oxaloacetate  (cytoplasm)
   Genes: Y974_RS01525 or Y974_RS03600 or Y974_RS03605 or Y974_RS04625 or Y974_RS24045

Subsystem: Alanine and aspartate metabolism